Reactions with no subsystem in Roseburia intestinalis L1 82
Subsystem of EMBL GEMs Roseburia intestinalis L1 82, a genome-scale metabolic model of Roseburia intestinalis L1 82. It holds 16 reactions and 11 genes.

1. Alcohol dehydrogenase (ethanol, NADP) (ALCD2yi), EC 1.1.1.71
   Acetaldehyde + H+ + NADPH → Ethanol + NADP+  (cytosol)
   Genes: WP_006856639.1

2. Alcohol dehydrogenase (butanol) NADP depnedent (ALCD4y), EC 1.1.1, 1.1.1.-, 1.1.1.1
   NADP+ + Butanol → Butanal + H+ + NADPH  (cytosol)
   Genes: WP_006858501.1

3. LL-diaminopimelate aminotransferase (DAPNH4T), EC 2.6.1.83
   LL-2,6-Diaminoheptanedioate + 2-Oxoglutarate → L-Glutamate + H+ + H2O + 2,3,4,5-Tetrahydrodipicolinate  (cytosol)
   Genes: WP_006857939.1

4. Biomass reaction (Growth)
   0.000215957 10-Formyltetrahydrofolate + 0.497466 L-Alanine + 0.000215957 S-Adenosyl-L-methionine + 0.286451 L-Arginine + 0.233442 L-Asparagine + 0.233442 L-Aspartate + 52.4155 ATP + 0.00504062 Calcium + 0.00504062 Chloride + 0.000557809 CoA + 9.68419e-05 Co2+ + 0.129292 CTP + 0.000686609 Cu2+ + 0.0886878 L-Cysteine + 0.0253397 DATP + 0.0261638 DCTP + 0.0261638 DGTP + 0.0253397 DTTP + 0.000215957 FAD + 0.00650293 Fe2+ + 0.00756142 Fe3+ + 0.254849 L-Glutamine + 0.254849 L-Glutamate + 0.59329 Glycine + 0.208303 GTP + 47.0666 H2O + 0.0917461 L-Histidine + 0.281354 L-Isoleucine + 0.189029 Potassium + 0.436303 L-Leucine + 0.332324 L-Lysine + 0.148832 L-Methionine + 0.00840103 Magnesium + 0.000215957 5,10-Methylenetetrahydrofolate + 0.000669178 Mn2+ + 9.68419e-05 Menaquinol 8 + 0.00177318 NAD+ + 0.000432883 NADP+ + 0.179414 L-Phenylalanine + 0.214074 L-Proline + 0.000215957 Pyridoxal 5'-phosphate + 0.000215957 Riboflavin + 0.208977 L-Serine + 0.004201 Sulfate + 0.000215957 5,6,7,8-Tetrahydrofolate + 0.000215957 Thiamine diphosphate + 0.245675 L-Threonine + 0.0550478 L-Tryptophan + 0.133541 L-Tyrosine + 0.0968419 Undecaprenyl-diphospho-N-acetylmuramoyl-(N-acetylglucosamine)-L-ala-D-glu-meso-2,6-diaminopimeloyl-D-ala-D-ala + 0.139553 UTP + 0.409798 L-Valine + 0.000330231 Zinc → 52.2462 ADP + 52.2462 H+ + 52.242 Phosphate + 0.749462 Diphosphate  (cytosol)

5. 3 hydroxyacyl CoA dehydratase  3 hydroxydodecanoyl CoA (ECOAH5_2)
   (S)-3-Hydroxydodecanoyl-CoA ⇌ H2O + Trans Dodec 2 enoyl CoA  (cytosol)

6. Acetohydroxy acid isomeroreductase (KARA1i), EC 1.1.1.86
   (S)-2-Acetolactate + H+ + NADPH → (R)-2,3-Dihydroxy-3-methylbutanoate + NADP+  (cytosol)
   Genes: WP_006858754.1

7. NADH peroxidase (NADHPO), EC 1.11.1.1
   H+ + Hydrogen peroxide + NADH → 2 H2O + NAD+  (cytosol)

8. NADH oxidase (NOX), EC 1.6.3.3
   H+ + NADH + O2 → Hydrogen peroxide + NAD+  (cytosol)
   Genes: WP_006857090.1 and WP_006857091.1

9. Phosphoglycerate mutase (PGM_1), EC 5.4.2.12
   3-Phospho-D-glycerate ⇌ D-Glycerate 2-phosphate  (cytosol)
   Genes: WP_006858103.1

10. SCYSSL (SCYSSL_1)
   2 Reduced glutathione + S-Sulfo-L-cysteine ⇌ L-Cysteine + Oxidized glutathione + H+ + Sulfite  (cytosol)

11. Cysteine lyase (nadph) (CYSLY3)
   L-Cysteine + H+ + NADPH → L-Alanine + Hydrogen sulfide + NADP+  (cytosol)
   Genes: WP_006857213.1

12. Cystathionine g lyase (CYSTGL_1)
   H2O + L Cystathionine → 2-Oxobutanoate + L-Cysteine + Ammonium  (cytosol)
   Genes: WP_006857946.1

13. Cystathionine b lyase (CYSTL_1)
   H2O + L Cystathionine → L-Homocysteine + Ammonium + Pyruvate  (cytosol)
   Genes: WP_006857946.1

14. Cystathionine b synthase (CYSTS_2)
   L-Homocysteine + L-Serine → H2O + L Cystathionine  (cytosol)

15. Pyruvate synthase (POR_2)
   CoA + Pyruvate + Ferredoxin (oxidized form 4:2) ⇌ Acetyl-CoA + CO2 + H+ + Ferredoxin (reduced form 4:2)  (cytosol)
   Genes: WP_006857953.1

16. Ferredoxin : nadp reductase (FRNDPR2r_1)
   H+ + NADH + 2 NADP+ + Ferredoxin (reduced form 4:2) → NAD+ + 2 NADPH + Ferredoxin (oxidized form 4:2)  (cytosol)
   Genes: WP_006856172.1